One subsystem of NT5019 (franciscozorrilla/melanie_screen_GEMs), a genome-scale metabolic model of an organism or community that the file does not name: 6 reactions and 6 genes.
The model file names no subsystems; reactions are grouped by the subsystem or pathway that their identifiers have in BiGG, VMH, KEGG or MetaCyc, so a group may be only a fragment of its pathway.

- L-Alanine + H2O + NAD+ → H+ + NADH + Ammonium + Pyruvate in the cytosol. L-alanine dehydrogenase (EC 1.4.1.1), encoded by NZ_CP085934_1_16.
- L-Aspartate 4-semialdehyde + H+ + NADPH + Putrescine → H2O + NADP+ + Carboxyspermidine in the cytosol. Carboxyspermidine dehydrogenase (EC 1.5.1.43), encoded by NZ_CP085932_1_776.
- H+ + Carboxyspermidine → CO2 + Spermidine in the cytosol. Carboxynorspermidine decarboxylase (EC 4.1.1.96), encoded by NZ_CP085932_1_1601.
- LL-2,6-Diaminoheptanedioate + 2-Oxoglutarate → L-Glutamate + H+ + H2O + 2,3,4,5-Tetrahydrodipicolinate in the cytosol. LL-diaminopimelate aminotransferase (EC 2.6.1.83), encoded by NZ_CP085932_1_980.
- ATP + CoA + 4-Hydroxyphenylacetate → AMP + Diphosphate + 4 Hydroxyphenylacetyl CoA C29H42N7O18P3S in the cytosol. Phenylacetate-CoA ligase (hydroxyphenylacetate) (EC 6.2.1.-), no gene assigned.
- Glyceraldehyde 3-phosphate + L-Glutamine + Alpha-D-Ribose 5-phosphate → L-Glutamate + H+ + 3 H2O + Phosphate + Pyridoxal 5'-phosphate in the cytosol. Pyridoxal-5-phosphate synthase, encoded by NZ_CP085932_1_201 or (NZ_CP085932_1_201 and NZ_CP085932_1_202).

Genes: NZ_CP085934_1_16, NZ_CP085932_1_1601, NZ_CP085932_1_776, NZ_CP085932_1_980, NZ_CP085932_1_201, NZ_CP085932_1_202

Subsystem: Amino Acid Metabolism